Organism: Homo sapiens
Category: Metabolic

Summary
A triglyceride (TG, triacylglycerol, TAG, or triacylglyceride) is an ester derived from glycerol and three fatty acids. Triglycerides are the main constituents of body fat in humans and other animals, as well as vegetable fat. They are also present in the blood to enable the bidirectional transference of adipose fat and blood glucose from the liver, and are a major component of human skin oils. (Wikipedia) De novo biosynthesis of triglycerides is also known as the phosphatidic acid pathway, and it is mainly associated with the liver and adipose tissue. All membrane-localized enzymes are coloured dark green in the image. First, dihydroxyacetone phosphate (or glycerone phosphate) from glycolysis is used by the cytosolic enzyme glycerol-3-phosphate dehydrogenase [NAD(+)] to synthesize sn-glycerol 3-phosphate. Second, the mitochondrial outer membrane enzyme glycerol-3-phosphate acyltransferase esterifies an acyl-group to the sn-1 position of sn-glycerol 3-phosphate to form 1-acyl-sn-glycerol 3-phosphate (lysophosphatidic acid or LPA). The next three steps are localized to the endoplasmic reticulum membrane. The enzyme 1-acyl-sn-glycerol-3-phosphate acyltransferase converts LPA into phosphatidic acid (1,2-diacyl-sn-glycerol 3-phosphate) by esterifying an acyl-group to the sn-2 position of the glycerol backbone. Next, magnesium-dependent phosphatidate phosphatase catalyzes the conversion of phosphatidic acid into diacylglycerol. Last, the enzyme diacylglycerol O-acyltransferase synthesizes triacylglycerol from diacylglycerol and a fatty acyl-CoA.

Reactions and transport
1. NADH + Dihydroxyacetone phosphate + Hydrogen Ion => NAD + Glycerol 3-phosphate; catalyst: Glycerol-3-phosphate dehydrogenase [NAD(+)], cytoplasmic (GPD1)
2. Octanoyl-CoA + Glycerol 3-phosphate => Coenzyme A + LPA(8:0/0:0); catalyst: Glycerol-3-phosphate acyltransferase 1, mitochondrial (GPAM)
3. LPA(8:0/0:0) + Isododecanoyl-CoA => Coenzyme A + PA(8:0/i-12:0); catalyst: 1-acyl-sn-glycerol-3-phosphate acyltransferase alpha (AGPAT1)
4. Water + PA(8:0/i-12:0) => DG(8:0/i-12:0/0:0) + Phosphate; catalyst: Phosphatidate phosphatase LPIN1 (LPIN1)
5. Heneicosanoyl-CoA + DG(8:0/i-12:0/0:0) => Coenzyme A + TG(8:0/i-12:0/21:0); catalyst: Diacylglycerol O-acyltransferase 1 (DGAT1)

Linked pathways
Glycolysis via Dihydroxyacetone phosphate

Proteins
Glycerol-3-phosphate acyltransferase 1, mitochondrial (GPAM, Q9HCL2); Glycerol-3-phosphate dehydrogenase [NAD(+)], cytoplasmic (GPD1, P21695); 1-acyl-sn-glycerol-3-phosphate acyltransferase alpha (AGPAT1, Q99943); Diacylglycerol O-acyltransferase 1 (DGAT1, O75907); Phosphatidate phosphatase LPIN1 (LPIN1, Q14693)

Metabolites
Coenzyme A; DG(8:0/i-12:0/0:0); Dihydroxyacetone phosphate; Glycerol 3-phosphate; Heneicosanoyl-CoA; Hydrogen Ion; Isododecanoyl-CoA; LPA(8:0/0:0); NAD; NADH; Octanoyl-CoA; PA(8:0/i-12:0); Phosphate; TG(8:0/i-12:0/21:0); Water

References
PMID 18238778, PMID 21873652, PMID 16214399, PMID 8944226, PMID 24549054, PMID 7772607, PMID 14702039, PMID 17974005

Pathway: De Novo Triacylglycerol Biosynthesis TG(8:0/i-12:0/21:0) (SMP0037527, PW038430)